F_nucleatum_subsp_animalis (behzadk/ParaGEM): Valine, leucine, and isoleucine metabolism
Organism: an organism or community that the file does not name
4 reactions and 3 genes.
The model file names no subsystems; reactions are grouped by the subsystem or pathway that their identifiers have in BiGG, VMH, KEGG or MetaCyc, so a group may be only a fragment of its pathway.

1. Isoleucine transaminase, EC 2.6.1.42
   2-Oxoglutarate + L-Isoleucine <-> (S)-3-Methyl-2-oxopentanoate + L-Glutamate  (cytosol)
   Genes: EGQ72916_1

2. Leucine transaminase, EC 2.6.1.67
   2-Oxoglutarate + L-Leucine <-> 4-Methyl-2-oxopentanoate + L-Glutamate  (cytosol)
   Genes: EGQ72916_1

3. Valine transaminase, EC 2.6.1.6
   2-Oxoglutarate + L-Valine <-> 3-Methyl-2-oxobutanoate + L-Glutamate  (cytosol)
   Genes: EGQ72916_1

4. L-threonine deaminase, EC 4.3.1.19
   L-Threonine -> 2-Oxobutanoate + Ammonium  (cytosol)
   Genes: EGQ80213_1 or EGQ80731_1